SRR9220310.asm1 (Gibbons-Lab/2021_microbiome_course_data): Xenobiotic tolerance
Organism: an organism or community that the file does not name
9 reactions and 2 genes.
The model file names no subsystems; reactions are grouped by the subsystem or pathway that their identifiers have in BiGG, VMH, KEGG or MetaCyc, so a group may be only a fragment of its pathway.

1. TNT nitroreductase 4 Hydroxylamino 2 6 dinitrotoluene (TNTR1)
   H+ + 2 NADPH + 2 4 6 Trinitrotoluene => 4 Hydroxylamino 2 6 dinitrotoluene + H2O + 2 NADP+  (cytosol)
   Genes: k141_47_1

2. 2 4 6 dinitrotoluene meisenheimer dihydrideTNT derived hydroxylamines condensation (TNTHAC1)
   4 Hydroxylamino 2 6 dinitrotoluene + 2 4 6 trinitrotoluene Meisenheimer dihydride complex => N N bis 3 5 dinitrotolyl amine + H2O + Nitrite  (cytosol)
   Genes: none (spontaneous)

3. N N bis 3 5 dinitrotolyl  amine extrusion pump (DNTAep)
   N N bis 3 5 dinitrotolyl amine [cytosol] + H+ [periplasm] => N N bis 3 5 dinitrotolyl amine [extracellular space] + H+ [cytosol]
   Genes: k141_53_15

4. TNT nitroreductase 2 Hydroxylamino 4 6 dinitrotoluene (TNTR2)
   H+ + 2 NADPH + 2 4 6 Trinitrotoluene => 2 Hydroxylamino 4 6 dinitrotoluene + H2O + 2 NADP+  (cytosol)
   Genes: k141_47_1

5. 2 4 6 dinitrotoluene meisenheimer dihydrideTNT derived hydroxylamines condensation (TNTHAC2)
   2 Hydroxylamino 4 6 dinitrotoluene + 2 4 6 trinitrotoluene Meisenheimer dihydride complex => N 2 methyl 3 5 dinitrophenyl 4 methyl 3 5 dinitroaniline + H2O + Nitrite  (cytosol)
   Genes: none (spontaneous)

6. N  2 methyl 3 5 dinitrophenyl  4 methyl 3 5 dinitroaniline extrusion pump (MDNTHAep)
   N 2 methyl 3 5 dinitrophenyl 4 methyl 3 5 dinitroaniline [cytosol] + H+ [periplasm] => N 2 methyl 3 5 dinitrophenyl 4 methyl 3 5 dinitroaniline [extracellular space] + H+ [cytosol]
   Genes: k141_53_15

7. TNT nitroreductase Meisenheimer monohydride complex forming (TNTR3)
   H+ + NADPH + 2 2 4 6 Trinitrotoluene => NADP+ + 2 2 4 6 Trinitrotoluene Meisenheimer monohydride complex  (cytosol)
   Genes: k141_47_1

8. TNT nitroreductase Meisenheimer dihydride complex forming (TNTR4)
   H+ + NADPH + 2 2 4 6 Trinitrotoluene Meisenheimer monohydride complex => NADP+ + 2 2 4 6 trinitrotoluene Meisenheimer dihydride complex  (cytosol)
   Genes: k141_47_1

9. 2 4 6 trinitrotoluene extrusion pump (TNTep)
   H+ [periplasm] + 2 4 6 Trinitrotoluene [cytosol] => H+ [cytosol] + 2 4 6 Trinitrotoluene [extracellular space]
   Genes: k141_53_15